Cardiolipin Biosynthesis CL(16:0/18:1(11Z)/18:0/18:0) (SMP0077357, PW078373)

Organism: Bos taurus
Category: Metabolic

Description
Cardiolipin (CL) is an important component of the inner mitochondrial membrane where it constitutes about 20% of the total lipid composition. It is essential for the optimal function of numerous enzymes that are involved in mitochondrial energy metabolism. (Wikipedia) Cardiolipin biosynthesis occurs mainly in the mitochondria, but there also exists an alternative synthesis route for CDP-diacylglycerol that takes place in the endoplasmic reticulum. This second route may supplement this pathway. All membrane-localized enzymes are coloured dark green in the image. First, dihydroxyacetone phosphate (or glycerone phosphate) from glycolysis is used by the cytosolic enzyme glycerol-3-phosphate dehydrogenase [NAD(+)] to synthesize sn-glycerol 3-phosphate. Second, the mitochondrial outer membrane enzyme glycerol-3-phosphate acyltransferase esterifies an acyl-group to the sn-1 position of sn-glycerol 3-phosphate to form 1-acyl-sn-glycerol 3-phosphate (lysophosphatidic acid or LPA). Third, the enzyme 1-acyl-sn-glycerol-3-phosphate acyltransferase converts LPA into phosphatidic acid (PA or 1,2-diacyl-sn-glycerol 3-phosphate) by esterifying an acyl-group to the sn-2 position of the glycerol backbone. PA is then transferred to the inner mitochondrial membrane to continue cardiolipin synthesis. Fourth, magnesium-dependent phosphatidate cytidylyltransferase catalyzes the conversion of PA into CDP-diacylglycerol. Fifth, CDP-diacylglycerol--glycerol-3-phosphate 3-phosphatidyltransferase synthesizes phosphatidylglycerophosphate (PGP). Sixth, phosphatidylglycerophosphatase and protein-tyrosine phosphatase dephosphorylates PGP to form phosphatidylglycerol (PG). Last, cardiolipin synthase catalyzes the synthesis of cardiolipin by transferring a phosphatidyl group from a second CDP-diacylglycerol to PG. It requires a divalent metal cation cofactor.

Reactions
1. NADH + Dihydroxyacetone phosphate + Hydrogen Ion => NAD + Glycerol 3-phosphate; catalyst: Glycerol-3-phosphate dehydrogenase [NAD(+)], cytoplasmic (GPD1)
2. Palmityl-CoA + Glycerol 3-phosphate => Coenzyme A + LPA(16:0/0:0); catalyst: Dihydroxyacetone phosphate acyltransferase (GNPAT)
3. LPA(16:0/0:0) + cis-Vaccenoyl-CoA => Coenzyme A + PA(16:0/18:1(11Z)); catalyst: 1-acyl-sn-glycerol-3-phosphate acyltransferase delta (AGPAT4)
4. Transport: PA(16:0/18:1(11Z)) [Mitochondrial Outer Membrane] => PA(16:0/18:1(11Z)) [Mitochondrial Inner Membrane]
5. Cytidine triphosphate + PA(16:0/18:1(11Z)) => CDP-DG(16:0/18:1(11Z)) + Pyrophosphate; catalyst: Phosphatidate cytidylyltransferase 2 (CDS2); EC 2.7.7.41
6. CDP-DG(16:0/18:1(11Z)) + Glycerol 3-phosphate => Cytidine monophosphate + PGP(16:0/18:1(11Z)); catalyst: CDP-diacylglycerol--glycerol-3-phosphate 3-phosphatidyltransferase, mitochondrial (PGS1); EC 2.7.8.5
7. Water + PGP(16:0/18:1(11Z)) => PG(16:0/18:1(11Z)) + Phosphate; catalyst: Protein tyrosine phosphatase, mitochondrial 1 (PTPMT1)
8. PG(16:0/18:1(11Z)) + CDP-DG(18:0/18:0) => Cytidine monophosphate + CL(16:0/18:1(11Z)/18:0/18:0); catalyst: CRLS1 protein (CRLS1)

Linked pathways
Glycolysis via Dihydroxyacetone phosphate

Proteins
Glycerol-3-phosphate dehydrogenase [NAD(+)], cytoplasmic (GPD1, Q5EA88); Phosphatidate cytidylyltransferase 2 (CDS2, A0JNC1); Dihydroxyacetone phosphate acyltransferase (GNPAT, A4IF87); CDP-diacylglycerol--glycerol-3-phosphate 3-phosphatidyltransferase, mitochondrial (PGS1, Q2KJ28); CRLS1 protein (CRLS1, A5PJS7); Protein tyrosine phosphatase, mitochondrial 1 (PTPMT1, Q2NKZ7); 1-acyl-sn-glycerol-3-phosphate acyltransferase delta (AGPAT4, Q5E9R2)

Metabolites
CDP-DG(16:0/18:1(11Z)); CDP-DG(18:0/18:0); CL(16:0/18:1(11Z)/18:0/18:0); Coenzyme A; Cytidine monophosphate; Cytidine triphosphate; Dihydroxyacetone phosphate; Glycerol 3-phosphate; Hydrogen Ion; LPA(16:0/0:0); NAD; NADH; PA(16:0/18:1(11Z)); PG(16:0/18:1(11Z)); PGP(16:0/18:1(11Z)); Palmityl-CoA; Phosphate; Pyrophosphate; Water; cis-Vaccenoyl-CoA